Citric Acid Cycle in an organism or community that the file does not name
Subsystem of SRR9220429.asm1 (Gibbons-Lab/2021_microbiome_course_data), a genome-scale metabolic model of an organism or community that the file does not name. It holds 19 reactions and 46 genes.
The model file names no subsystems; reactions are grouped by the subsystem or pathway that their identifiers have in BiGG, VMH, KEGG or MetaCyc, so a group may be only a fragment of its pathway.

1. Oxoglutarate dehydrogenase (dihydrolipoamide S-succinyltransferase), EC 2.3.1.61
   CoA + S Succinyldihydrolipoamide -> Dihydrolipoamide + Succinyl-CoA  (cytosol)
   Genes: k141_1828_26

2. Succinyl-CoA synthetase (ADP-forming), EC 6.2.1.5
   ATP + CoA + Succinate <-> ADP + Phosphate + Succinyl-CoA  (cytosol)
   Genes: k141_1749_81 or k141_1828_28 or (k141_1828_27 and k141_1828_28)

3. FRD, EC 1.3.5.1
   FADH2 + Fumarate -> FAD + Succinate  (cytosol)
   Genes: (k141_1828_23 and k141_1828_24) or (k141_1362_20 and k141_1362_22 and k141_1362_23)

4. Fumarate reductase, EC 1.3.99.1
   2-Demethylmenaquinol 8 + Fumarate -> 2-Demethylmenaquinone 8 + Succinate  (cytosol)
   Genes: k141_1828_23 or (k141_1828_23 and k141_1828_24) or (k141_1362_20 and k141_1362_21 and k141_1362_22 and k141_1362_23) or (k141_1828_21 and k141_1828_22 and k141_1828_23 and k141_1828_24)

5. Fumarase, EC 4.2.1.2
   Fumarate + H2O <-> L-Malate  (cytosol)
   Genes: k141_1840_104 or k141_1840_105 or k141_2001_1 or k141_2006_20 or k141_2594_94 or k141_2594_95 or (k141_1840_104 and k141_2594_94)

6. Malate dehydrogenase, EC 1.1.1.299, 1.1.1.37
   L-Malate + NAD+ <-> H+ + NADH + Oxaloacetate  (cytosol)
   Genes: k141_2594_257 or k141_2726_20

7. Citrate synthase, EC 2.3.3.1, 2.3.3.16, 2.3.3.3
   Acetyl-CoA + H2O + Oxaloacetate -> Citrate + CoA + H+  (cytosol)
   Genes: k141_1765_35 or k141_1828_19 or k141_244_6

8. Aconitate hydratase, EC 4.2.1.3
   Citrate <-> Isocitrate  (cytosol)
   Genes: k141_1610_66 or k141_501_23 or k141_501_66 or k141_76_1 or (k141_2023_2 and k141_501_65)

9. Aconitase (half-reaction B, Isocitrate hydro-lyase), EC 4.2.1.3
   Cis-Aconitate + H2O <-> Isocitrate  (cytosol)
   Genes: k141_1610_66 or k141_2090_211 or k141_501_23 or k141_501_66 or k141_76_1

10. Isocitrate dehydrogenase (NADP), EC 1.1.1.42
   Isocitrate + NADP+ <-> 2-Oxoglutarate + CO2 + NADPH  (cytosol)
   Genes: k141_644_15

11. 2-Oxogluterate dehydrogenase, EC 1.2.1.52, 1.2.4.2, 1.8.1.4, 2.3.1.61
   2-Oxoglutarate + CoA + NAD+ -> CO2 + NADH + Succinyl-CoA  (cytosol)
   Genes: (k141_1828_25 and k141_1828_26) or (k141_2656_2 and k141_501_25) or (k141_1765_66 and k141_1828_25 and k141_1828_26) or (k141_1828_25 and k141_1828_26 and k141_501_25)

12. MNXR84838
   2-Oxoglutarate + CoA + 2 Oxidized ferredoxin -> CO2 + 2 Reduced ferredoxin + H+ + Succinyl-CoA  (cytosol)
   Genes: k141_1828_25 or (k141_1173_1 and k141_1173_2)

13. 2 oxoglutarate decarboxylase, EC 4.1.1.71
   2-Oxoglutarate + H+ -> CO2 + Succinic semialdehyde  (cytosol)
   Genes: k141_1569_15 or k141_1828_25 or k141_2007_84

14. Aconitase (half-reaction A, Citrate hydro-lyase), EC 4.2.1.3
   Citrate <-> Cis-Aconitate + H2O  (cytosol)
   Genes: k141_1610_66 or k141_2090_211 or k141_501_23 or k141_501_66 or k141_76_1

15. Citrate lyase, EC 4.1.3.6
   Citrate -> Acetate + Oxaloacetate  (cytosol)
   Genes: (k141_283_64 and k141_283_65) or (k141_283_63 and k141_283_64 and k141_283_65) or (k141_283_63 and k141_283_64 and k141_283_65 and k141_283_66)

16. Malate dehydrogenase (ubiquinone 8 as acceptor)
   L-Malate + Ubiquinone-8 -> Oxaloacetate + Ubiquinol-8  (cytosol)
   Genes: k141_2280_159

17. Malate dehydrogenase (menaquinone 8 as acceptor)
   L-Malate + Menaquinone 8 -> Menaquinol 8 + Oxaloacetate  (cytosol)
   Genes: k141_2280_159

18. Fumarate reductase
   Fumarate + Menaquinol 8 -> Menaquinone 8 + Succinate  (cytosol)
   Genes: k141_1828_23 or (k141_1828_23 and k141_1828_24) or (k141_1362_20 and k141_1362_21 and k141_1362_22 and k141_1362_23) or (k141_1828_21 and k141_1828_22 and k141_1828_23 and k141_1828_24)

19. Succinate dehydrogenase, EC 1.3.5.1
   FADH2 + Fumarate -> FAD + Succinate  (cytosol)
   Genes: k141_1840_66 or k141_2695_72 or (k141_1828_23 and k141_1828_24) or (k141_1362_20 and k141_1362_22 and k141_1362_23) or (k141_1828_21 and k141_1828_22 and k141_1828_23 and k141_1828_24)